One subsystem of GCA_900475675.1 (dienerlab/2026_strain_course), a genome-scale metabolic model of an organism or community that the file does not name: 3 reactions and 2 genes.

reaction | equation | compartment | EC | gene rule | PMID
D-mannose-6-phosphate aldose-ketose-isomerase | D-mannose-6-phosphate ⇌ D-fructose-6-phosphate | cytosol | 5.3.1.8 | LS483403_1_157 | -
D-Mannose 6-phosphate 1,6-phosphomutase | D-mannose-6-phosphate ⇌ D-Mannose1-phosphate | cytosol | 5.4.2.8 | LS483403_1_834 | -
D-mannose-6-phosphate aldose-ketose-isomerase | D-mannose-6-phosphate ⇌ 6-O-phosphonato-beta-D-fructofuranose | cytosol | 5.3.1.8 | LS483403_1_157 | -

Genes: LS483403_1_157, LS483403_1_834

Subsystem: beta-1,4-D-mannosyl-N-acetyl-D-glucosamine degradation